Transport, extracellular in Staphylococcus aureus M0628 (part 1 of 2)
Subsystem of AGORA2 Staphylococcus aureus M0628, a genome-scale metabolic model of Staphylococcus aureus M0628, version 2.01. It holds 185 reactions and 149 genes.

1. 2-Oxobutanoate transport via proton symport, reversible (2OBUTt2r)
   2-Oxobutanoate [extracellular space] + H+ [extracellular space] ⇌ 2-Oxobutanoate [cytosol] + H+ [cytosol]

2. Acetaldehyde Reversible Transport (ACALDt)
   Acetaldehyde [extracellular space] ⇌ Acetaldehyde [cytosol]
   MetaNetX MNXR95212

3. N-Acetyl-D-glucosamine transport via PEP:Pyr PTS (ACGApts), EC 2.7.1.69
   N-acetyl-D-glucosamine [extracellular space] + Phosphoenolpyruvate [cytosol] → N-acetyl-D-glucosamine 6-phosphate(2-) [cytosol] + Pyruvate [cytosol]
   Genes: unknown gene and (U5C_RS09665 or U5C_RS16150) and (U5C_RS09665 or U5C_RS16150) and U5C_RS06520
   MetaNetX MNXR81468

4. N-acetylneuraminic acid uptake via ABC transporter (ACNAMabc)
   N-acetylneuraminate [extracellular space] + ATP [cytosol] + H2O [cytosol] → N-acetylneuraminate [cytosol] + ADP [cytosol] + H+ [cytosol] + phosphate [cytosol]

5. R acetoin diffusion (ACTNdiff)
   (R)-Acetoin [extracellular space] ⇌ (R)-Acetoin [cytosol]

6. acetate transporter (ACtr)
   Acetate [extracellular space] ⇌ Acetate [cytosol]

7. Adenosine Transport Cnt3 (ADNCNT3tc)
   Adenosine [extracellular space] + H+ [extracellular space] ⇌ Adenosine [cytosol] + H+ [cytosol]
   Genes: U5C_RS04220
   MetaNetX MNXR491

8. 2-oxoglutarate reversible transport via symport (AKGt2r)
   2-Oxoglutarate [extracellular space] + H+ [extracellular space] ⇌ 2-Oxoglutarate [cytosol] + H+ [cytosol]
   Genes: U5C_RS14810
   MetaNetX MNXR599

9. L-alanyl-L-aspartate transport via ABC system (ALAASPabc)
   L-alanyl-L-aspartate [extracellular space] + ATP [cytosol] + H2O [cytosol] → ADP [cytosol] + L-alanyl-L-aspartate [cytosol] + H+ [cytosol] + phosphate [cytosol]
   Genes: (U5C_RS06080 or U5C_RS06060) or (U5C_RS06050 or U5C_RS06090) or (U5C_RS06055 or U5C_RS06075) or U5C_RS13690 or (U5C_RS06065 or U5C_RS06070 or U5C_RS16010)
   MetaNetX MNXR66728

10. L-alanyl-L-glutamine transport via ABC system (ALAGLNabc)
   L-alanyl-L-glutamine [extracellular space] + ATP [cytosol] + H2O [cytosol] → ADP [cytosol] + L-alanyl-L-glutamine [cytosol] + H+ [cytosol] + phosphate [cytosol]
   Genes: (U5C_RS06080 or U5C_RS06060) or (U5C_RS06050 or U5C_RS06090) or (U5C_RS06055 or U5C_RS06075) or U5C_RS13690 or (U5C_RS06065 or U5C_RS16010 or U5C_RS06070)
   MetaNetX MNXR66733

11. L-alanyl-L-glutamate transport via ABC system (ALAGLUabc)
   L-alanyl-L-glutamate [extracellular space] + ATP [cytosol] + H2O [cytosol] → ADP [cytosol] + L-alanyl-L-glutamate [cytosol] + H+ [cytosol] + phosphate [cytosol]
   Genes: (U5C_RS06080 or U5C_RS06060) or (U5C_RS06090 or U5C_RS06050) or (U5C_RS06055 or U5C_RS06075) or U5C_RS13690 or (U5C_RS16010 or U5C_RS06070 or U5C_RS06065)
   MetaNetX MNXR27782

12. L-alanylglycine transport via ABC system (ALAGLYabc)
   L-alanylglycine [extracellular space] + ATP [cytosol] + H2O [cytosol] → ADP [cytosol] + L-alanylglycine [cytosol] + H+ [cytosol] + phosphate [cytosol]
   Genes: (U5C_RS06080 or U5C_RS06060) or (U5C_RS06090 or U5C_RS06050) or (U5C_RS06055 or U5C_RS06075) or U5C_RS13690 or (U5C_RS06065 or U5C_RS06070 or U5C_RS16010)
   MetaNetX MNXR66734

13. L-alanyl-L-histidine transport via ABC system (ALAHISabc)
   L-alanyl-L-histidine [extracellular space] + ATP [cytosol] + H2O [cytosol] → ADP [cytosol] + L-alanyl-L-histidine [cytosol] + H+ [cytosol] + phosphate [cytosol]
   Genes: (U5C_RS06060 or U5C_RS06080) or (U5C_RS06090 or U5C_RS06050) or (U5C_RS06075 or U5C_RS06055) or U5C_RS13690 or (U5C_RS06065 or U5C_RS16010 or U5C_RS06070)
   MetaNetX MNXR66735

14. L-alanyl-L-leucine transport via ABC system (ALALEUabc)
   L-alanyl-L-leucine [extracellular space] + ATP [cytosol] + H2O [cytosol] → ADP [cytosol] + L-alanyl-L-leucine [cytosol] + H+ [cytosol] + phosphate [cytosol]
   Genes: (U5C_RS06060 or U5C_RS06080) or (U5C_RS06050 or U5C_RS06090) or (U5C_RS06075 or U5C_RS06055) or U5C_RS13690 or (U5C_RS06065 or U5C_RS16010 or U5C_RS06070)
   MetaNetX MNXR66736

15. Transport of Alanine via Pat4 (ALAPAT4te)
   L-alanine [extracellular space] ⇌ L-alanine [cytosol]
   Genes: 1158461.3.1119.peg or 1158461.3.1900.peg

16. L-alanyl-L-threonine transport via ABC system (ALATHRabc)
   L-alanyl-L-threonine [extracellular space] + ATP [cytosol] + H2O [cytosol] → ADP [cytosol] + L-alanyl-L-threonine [cytosol] + H+ [cytosol] + phosphate [cytosol]
   Genes: (U5C_RS06060 or U5C_RS06080) or (U5C_RS06050 or U5C_RS06090) or (U5C_RS06055 or U5C_RS06075) or U5C_RS13690 or (U5C_RS16010 or U5C_RS06070 or U5C_RS06065)
   MetaNetX MNXR79909

17. L-alanine transport in via proton symport (ALAt2)
   L-alanine [extracellular space] + H+ [extracellular space] → L-alanine [cytosol] + H+ [cytosol]
   Genes: U5C_RS07880

18. Alanine-Sodium Symporter (ALAt4)
   L-alanine [extracellular space] + Sodium [extracellular space] → L-alanine [cytosol] + Sodium [cytosol]
   Genes: U5C_RS06175
   MetaNetX MNXR95692

19. arbutin transport via PEP:Pyr PTS (ARBTpts)
   Arbutin [extracellular space] + Phosphoenolpyruvate [cytosol] → Arbutin 6-phosphate [cytosol] + Pyruvate [cytosol]
   Genes: unknown gene and U5C_RS06520 and unknown genes
   MetaNetX MNXR27756

20. L-arabinose transport via ABC system (ARBabc), EC 3.6.3.17
   L-arabinose [extracellular space] + ATP [cytosol] + H2O [cytosol] → ADP [cytosol] + L-arabinose [cytosol] + H+ [cytosol] + phosphate [cytosol]
   Genes: U5C_RS15895
   MetaNetX MNXR774

21. L-arginine transport via ABC system (ARGabc), EC 3.6.3.21
   L-arginine [extracellular space] + ATP [cytosol] + H2O [cytosol] → ADP [cytosol] + L-arginine [cytosol] + H+ [cytosol] + phosphate [cytosol]
   Genes: 1158461.3.1277_30.peg
   MetaNetX MNXR785

22. Y+Lat2 Utilized Transport (r1667)
   L-arginine [extracellular space] + Ornithine [cytosol] ⇌ L-arginine [cytosol] + Ornithine [extracellular space]
   Genes: 1158461.3.2097.peg or 1158461.3.2242.peg or 1158461.3.589.peg
   MetaNetX MNXR30738

23. arsenobetaine transport in via ABC system (ARSENBabc)
   Arsenobetaine [extracellular space] + ATP [cytosol] + H2O [cytosol] → ADP [cytosol] + Arsenobetaine [cytosol] + H+ [cytosol] + phosphate [cytosol]
   Genes: U5C_RS05205 and unknown genes
   MetaNetX MNXR79898

24. arsenobetaine transport in via proton symport (ARSENBt2)
   Arsenobetaine [extracellular space] + H+ [extracellular space] ⇌ Arsenobetaine [cytosol] + H+ [cytosol]
   Genes: U5C_RS07845 or U5C_RS12330
   MetaNetX MNXR79899

25. arsenite transport via diffusion (ASO3t)
   arsenite [extracellular space] ⇌ arsenite [cytosol]
   Genes: U5C_RS09890
   MetaNetX MNXR854

26. Arsenate transport via permease (ASO4t)
   arsenate [extracellular space] ⇌ arsenate [cytosol]
   Genes: U5C_RS09890
   MetaNetX MNXR66725

27. L-aspartate reversible transport via proton symport (ASPt2r)
   L-aspartate [extracellular space] + H+ [extracellular space] ⇌ L-aspartate [cytosol] + H+ [cytosol]
   Genes: U5C_RS13280
   MetaNetX MNXR873

28. Biotin transport via ABC system (BTNabc)
   ATP [cytosol] + Biotin [extracellular space] + H2O [cytosol] → ADP [cytosol] + Biotin [cytosol] + H+ [cytosol] + phosphate [cytosol]
   MetaNetX MNXR27598

29. Benzamide transport via proton symport (BZAMt2r)
   Benzamide [extracellular space] + H+ [extracellular space] ⇌ Benzamide [cytosol] + H+ [cytosol]

30. beta-glucuronidase reaction product export Benzoate (BZte)
   benzoate [cytosol] → benzoate [extracellular space]

31. Calcium transport via proton antiport, irreversible (CAt4i)
   calcium(2+) [extracellular space] + H+ [cytosol] → calcium(2+) [cytosol] + H+ [extracellular space]
   MetaNetX MNXR1036

32. cadmium transport out via ABC system (CD2abc1), EC 3.6.3.3, 3.6.3.46
   ATP [cytosol] + Cadmium [cytosol] + H2O [cytosol] → ADP [cytosol] + Cadmium [extracellular space] + H+ [cytosol] + phosphate [cytosol]
   Genes: U5C_RS14130
   MetaNetX MNXR19981

33. L-cysteinylglycine transport via ABC system (CGLYabc)
   ATP [cytosol] + L-cysteinylglycine [extracellular space] + H2O [cytosol] → ADP [cytosol] + L-cysteinylglycine [cytosol] + H+ [cytosol] + phosphate [cytosol]
   Genes: (U5C_RS06060 or U5C_RS06080) or (U5C_RS06090 or U5C_RS06050) or (U5C_RS06075 or U5C_RS06055) or U5C_RS13690 or (U5C_RS16010 or U5C_RS06070 or U5C_RS06065)
   MetaNetX MNXR1130

34. choline transport via ABC system (CHLabc)
   ATP [cytosol] + Choline [extracellular space] + H2O [cytosol] → ADP [cytosol] + Choline [cytosol] + H+ [cytosol] + phosphate [cytosol]
   Genes: (U5C_RS13595 and U5C_RS13590 and U5C_RS13600 and U5C_RS13585) or U5C_RS05210
   MetaNetX MNXR1145

35. choline transport via proton symport, reversible (CHLt2r)
   Choline [extracellular space] + H+ [extracellular space] ⇌ Choline [cytosol] + H+ [cytosol]
   Genes: U5C_RS14415
   MetaNetX MNXR1146

36. Choline ABC transport (CHOLabc)
   ATP [cytosol] + Choline sulfate [extracellular space] + H2O [cytosol] → ADP [cytosol] + Choline sulfate [cytosol] + H+ [cytosol] + phosphate [cytosol]
   Genes: U5C_RS13590 and U5C_RS13595 and U5C_RS13600 and U5C_RS13585
   MetaNetX MNXR1157

37. CO2 Transporter via Diffusion (CO2t)
   CO2 [extracellular space] ⇌ CO2 [cytosol]
   MetaNetX MNXR96810

38. cobalt transport in/out via permease (no H+) (COBALTt5)
   Co2+ [cytosol] ⇌ Co2+ [extracellular space]
   Genes: U5C_RS13250 or U5C_RS13100
   MetaNetX MNXR82021

39. L-carnitine transport via ABC system (CRNabc)
   ATP [cytosol] + L-Carnitine [extracellular space] + H2O [cytosol] → ADP [cytosol] + L-Carnitine [cytosol] + H+ [cytosol] + phosphate [cytosol]
   Genes: U5C_RS13585 and U5C_RS13600 and U5C_RS13590 and U5C_RS13595
   MetaNetX MNXR93923

40. Crotono-betaine ABC transport (CTBTabc)
   ATP [cytosol] + crotonobetaine [extracellular space] + H2O [cytosol] → ADP [cytosol] + crotonobetaine [cytosol] + H+ [cytosol] + phosphate [cytosol]
   Genes: unknown gene and U5C_RS05205 and unknown gene
   MetaNetX MNXR1315

41. L-cysteine transport via ABC system (CYSabc), EC 3.6.3.21
   ATP [cytosol] + L-cysteine [extracellular space] + H2O [cytosol] → ADP [cytosol] + L-cysteine [cytosol] + H+ [cytosol] + phosphate [cytosol]
   Genes: U5C_RS13430
   MetaNetX MNXR1366

42. cytidine transport in via proton symport (CYTDt2)
   Cytidine [extracellular space] + H+ [extracellular space] → Cytidine [cytosol] + H+ [cytosol]
   Genes: U5C_RS04220
   MetaNetX MNXR97044

43. Cytidine Transport in via Sodium Symport (CYTDt4)
   Cytidine [extracellular space] + Sodium [extracellular space] → Cytidine [cytosol] + Sodium [cytosol]
   Genes: U5C_RS16380
   MetaNetX MNXR97045

44. diacetyl transport out via proton antiport (DACTt3)
   Diacetyl [cytosol] + H+ [extracellular space] → Diacetyl [extracellular space] + H+ [cytosol]

45. deoxyadenosine transport in via proton symport reversible (DADNt2r)
   2-deoxyadenosine [extracellular space] + H+ [extracellular space] ⇌ 2-deoxyadenosine [cytosol] + H+ [cytosol]
   Genes: unknown gene and U5C_RS04220
   MetaNetX MNXR1406

46. D-Alanine Transport via Proton Symport (DALAt2r)
   D-alanine [extracellular space] + H+ [extracellular space] ⇌ D-alanine [cytosol] + H+ [cytosol]
   Genes: (U5C_RS13550 or U5C_RS09520) or U5C_RS07880 or (unknown gene and (U5C_RS09520 or U5C_RS13550))
   MetaNetX MNXR97135

47. deoxycytidine transport in via proton symport reversible (DCYTt2r)
   Deoxycytidine [extracellular space] + H+ [extracellular space] ⇌ Deoxycytidine [cytosol] + H+ [cytosol]
   Genes: U5C_RS04220
   MetaNetX MNXR1480

48. Gemcitabine (2,2-difluorodeoxycytidine) Purine nucleoside ABC transporter (DFDCYTDabc)
   ATP [cytosol] + Gemcitabine [extracellular space] + H2O [cytosol] → ADP [cytosol] + Gemcitabine [cytosol] + H+ [cytosol] + phosphate [cytosol]

49. 2,2-Difluorodeoxyuridine export (DFDURIte)
   2,2-Difluorodeoxyuridine [cytosol] → 2,2-Difluorodeoxyuridine [extracellular space]

50. deoxyguanosine transport in via proton symport (DGSNt2)
   Deoxyguanosine [extracellular space] + H+ [extracellular space] → Deoxyguanosine [cytosol] + H+ [cytosol]
   Genes: U5C_RS04220
   MetaNetX MNXR1529

51. deoxyinosine transport in via proton symport (DINSt2)
   Deoxyinosine [extracellular space] + H+ [extracellular space] → Deoxyinosine [cytosol] + H+ [cytosol]
   Genes: U5C_RS04220
   MetaNetX MNXR1603

52. Deoxyribose transport via ABC system (DRIBabc)
   ATP [cytosol] + 2-deoxy-D-ribose [extracellular space] + H2O [cytosol] → ADP [cytosol] + 2-deoxy-D-ribose [cytosol] + H+ [cytosol] + phosphate [cytosol]
   Genes: unknown genes and U5C_RS16170
   MetaNetX MNXR53371

53. d_Serine transport via proton symport (DSERt2r)
   H+ [extracellular space] + D-serine [extracellular space] ⇌ H+ [cytosol] + D-serine [cytosol]
   Genes: U5C_RS13550 or U5C_RS09520
   MetaNetX MNXR1803

54. deoxyuridine transport in via proton symport (DURIt2)
   Deoxyuridine [extracellular space] + H+ [extracellular space] → Deoxyuridine [cytosol] + H+ [cytosol]
   Genes: U5C_RS04220
   MetaNetX MNXR1815

55. D-Lactate Transport via Proton Symport (D_LACt2)
   H+ [extracellular space] + D-lactate [extracellular space] ⇌ H+ [cytosol] + D-lactate [cytosol]
   MetaNetX MNXR97838

56. ethanol reversible transport via proton symport (ETOHt2r)
   Ethanol [extracellular space] + H+ [extracellular space] ⇌ Ethanol [cytosol] + H+ [cytosol]

57. Fucose 1-phosphate transport via phosphate antiport (F1PPt)
   L-Fucose 1-phosphate [extracellular space] + 2 phosphate [cytosol] ⇌ L-Fucose 1-phosphate [cytosol] + 2 phosphate [extracellular space]
   Genes: U5C_RS15935
   MetaNetX MNXR2335

58. iron (II) transport via ABC system (FE2abc)
   ATP [cytosol] + Fe2+ [extracellular space] + H2O [cytosol] → ADP [cytosol] + Fe2+ [cytosol] + H+ [cytosol] + phosphate [cytosol]
   Genes: U5C_RS14260 or U5C_RS14095
   MetaNetX MNXR2211

59. iron (III) transport via ABC system (FE3abc), EC 3.6.3.30
   ATP [cytosol] + Fe3+ [extracellular space] + H2O [cytosol] → ADP [cytosol] + Fe3+ [cytosol] + H+ [cytosol] + phosphate [cytosol]
   MetaNetX MNXR2227

60. iron III transport (FE3t4)
   Fe3+ [extracellular space] → Fe3+ [cytosol]
   Genes: U5C_RS16525 and U5C_RS16530
   MetaNetX MNXR2228

61. Ferrichrome transport via ABC module (FECRMabc)
   ATP [cytosol] + Ferrichrome [extracellular space] + H2O [cytosol] → ADP [cytosol] + Ferrichrome [cytosol] + H+ [cytosol] + phosphate [cytosol]
   Genes: (U5C_RS05275 and (U5C_RS05265 or U5C_RS05260) and U5C_RS05270) or (U5C_RS04840 and unknown genes or (U5C_RS12280 and U5C_RS12285) or (U5C_RS06295 or U5C_RS12290 or U5C_RS15410)
   MetaNetX MNXR2233

62. iron (III) dicitrate transport via ABC system (FEDCabc)
   ATP [cytosol] + 2 Citrate [extracellular space] + Fe3+ [extracellular space] + H2O [cytosol] → ADP [cytosol] + 2 Citrate [cytosol] + Fe3+ [cytosol] + H+ [cytosol] + phosphate [cytosol]
   Genes: U5C_RS04655
   MetaNetX MNXR2236

63. Folate Transport by ABCa11 (FOLABCCte)
   ATP [cytosol] + Folate [cytosol] + H2O [cytosol] → ADP [cytosol] + Folate [extracellular space] + H+ [cytosol] + phosphate [cytosol]
   Genes: 1158461.3.1685_27.peg

64. formate transport in via proton symport (FORt2r)
   Formate [extracellular space] + H+ [extracellular space] ⇌ Formate [cytosol] + H+ [cytosol]
   Genes: U5C_RS13375 or U5C_RS16340
   MetaNetX MNXR2278

65. D-fructose transport via PEP:Pyr PTS (FRUpts)
   D-Fructose [extracellular space] + Phosphoenolpyruvate [cytosol] → D-Fructose 1-phosphate [cytosol] + Pyruvate [cytosol]
   Genes: U5C_RS05100 and unknown gene and U5C_RS05100 and U5C_RS05100 and U5C_RS06520
   MetaNetX MNXR82881

66. Glucose-6-phosphate transport via phosphate antiport (G6Pt6_2)
   D-Glucose 6-phosphate [extracellular space] + 2 phosphate [cytosol] → D-Glucose 6-phosphate [cytosol] + 2 phosphate [extracellular space]
   Genes: U5C_RS15935
   MetaNetX MNXR69086

67. Galactitol transport via PEP:Pyr PTS (GALTpts)
   galactitol [extracellular space] + Phosphoenolpyruvate [cytosol] → Galactitol 1-phosphate [cytosol] + Pyruvate [cytosol]
   Genes: U5C_RS16060 and U5C_RS06520 and U5C_RS16050 and unknown gene and U5C_RS16055
   MetaNetX MNXR2532

68. D-galactose transport via ABC system (GALabc), EC 3.6.3.17
   ATP [cytosol] + D-Galactose [extracellular space] + H2O [cytosol] → ADP [cytosol] + D-Galactose [cytosol] + H+ [cytosol] + phosphate [cytosol]
   MetaNetX MNXR50923

69. D-glucosamine transport via PEP:Pyr PTS (GAMpts)
   D-Glucosamine [extracellular space] + Phosphoenolpyruvate [cytosol] → D-Glucosamine 6-phosphate [cytosol] + Pyruvate [cytosol]
   Genes: unknown gene and U5C_RS06520
   MetaNetX MNXR2545

70. gbbtn[c] ABC transport (GBBTNabc)
   ATP [cytosol] + gamma-butyrobetaine [extracellular space] + H2O [cytosol] → ADP [cytosol] + gamma-butyrobetaine [cytosol] + H+ [cytosol] + phosphate [cytosol]
   Genes: unknown gene and U5C_RS05205 and unknown gene
   MetaNetX MNXR93926

71. D-gluconate transport via proton symport, reversible (GLCNt2r)
   D-gluconate [extracellular space] + H+ [extracellular space] ⇌ D-gluconate [cytosol] + H+ [cytosol]
   Genes: U5C_RS13865
   MetaNetX MNXR2667

72. D-glucose transport via ABC system (GLCabc), EC 3.6.3.17
   ATP [cytosol] + D-glucose [extracellular space] + H2O [cytosol] → ADP [cytosol] + D-glucose [cytosol] + H+ [cytosol] + phosphate [cytosol]
   Genes: U5C_RS15895
   MetaNetX MNXR93922

73. D-glucose transport via PEP:Pyr PTS (GLCpts)
   D-glucose [extracellular space] + Phosphoenolpyruvate [cytosol] → D-Glucose 6-phosphate [cytosol] + Pyruvate [cytosol]
   Genes: ((U5C_RS15775 or U5C_RS14035) and (U5C_RS08200 or U5C_RS14035 or U5C_RS15775) and (U5C_RS15775 or U5C_RS14035)) or (unknown gene and (U5C_RS15775 or U5C_RS14035) and (U5C_RS08200 or U5C_RS15775 or U5C_RS14035) and (U5C_RS15775 or U5C_RS14035) and U5C_RS06520) or (U5C_RS16035 and U5C_RS16035)
   MetaNetX MNXR93928

74. L-glutamine transport via ABC system (GLNabc), EC 3.6.3.21
   ATP [cytosol] + L-glutamine [extracellular space] + H2O [cytosol] → ADP [cytosol] + L-glutamine [cytosol] + H+ [cytosol] + phosphate [cytosol]
   Genes: 1158461.3.1276_24.peg
   MetaNetX MNXR2704

75. L-glutamate transport via ABC system (GLUabc), EC 3.6.3.21
   ATP [cytosol] + L-glutamate [extracellular space] + H2O [cytosol] → ADP [cytosol] + L-glutamate [cytosol] + H+ [cytosol] + phosphate [cytosol]
   Genes: U5C_RS10340
   MetaNetX MNXR39726

76. L-glutamate transport via proton symport, reversible (GLUt2r)
   L-glutamate [extracellular space] + H+ [extracellular space] ⇌ L-glutamate [cytosol] + H+ [cytosol]
   Genes: U5C_RS13280
   MetaNetX MNXR31615

77. Glycyl-L-asparagine transport via ABC system (GLYASNabc)
   ATP [cytosol] + Glycyl-L-asparagine [extracellular space] + H2O [cytosol] → ADP [cytosol] + Glycyl-L-asparagine [cytosol] + H+ [cytosol] + phosphate [cytosol]
   Genes: (U5C_RS06060 or U5C_RS06080) or (U5C_RS06090 or U5C_RS06050) or (U5C_RS06075 or U5C_RS06055) or U5C_RS13690 or (U5C_RS06065 or U5C_RS06070 or U5C_RS16010)
   MetaNetX MNXR66738

78. Glycyl-L-aspartate transport via ABC system (GLYASPabc)
   ATP [cytosol] + Glycyl-L-aspartate [extracellular space] + H2O [cytosol] → ADP [cytosol] + Glycyl-L-aspartate [cytosol] + H+ [cytosol] + phosphate [cytosol]
   Genes: (U5C_RS06080 or U5C_RS06060) or (U5C_RS06050 or U5C_RS06090) or (U5C_RS06055 or U5C_RS06075) or U5C_RS13690 or (U5C_RS06070 or U5C_RS16010 or U5C_RS06065)
   MetaNetX MNXR66732

79. Glycine betaine transport via ABC system (GLYBabc)
   ATP [cytosol] + glycine betaine [extracellular space] + H2O [cytosol] → ADP [cytosol] + glycine betaine [cytosol] + H+ [cytosol] + phosphate [cytosol]
   Genes: unknown genes and U5C_RS05205) or U5C_RS05205
   MetaNetX MNXR2744

80. Glycine betaine transport via proton symport, reversible (GLYBt2r)
   glycine betaine [extracellular space] + H+ [extracellular space] ⇌ glycine betaine [cytosol] + H+ [cytosol]
   Genes: U5C_RS07845 or U5C_RS12330
   MetaNetX MNXR2745

81. glycerol-3-phosphate transport in via proton symport irreversible (GLYC3Pti)
   Glycerol 3-phosphate [extracellular space] + H+ [extracellular space] → Glycerol 3-phosphate [cytosol] + H+ [cytosol]
   Genes: U5C_RS16495

82. Gly-Cys ABC transporter (GLYCYSabc)
   ATP [cytosol] + Gly-Cys [extracellular space] + H2O [cytosol] → ADP [cytosol] + Gly-Cys [cytosol] + H+ [cytosol] + phosphate [cytosol]
   Genes: (U5C_RS06080 or U5C_RS06060) or (U5C_RS06050 or U5C_RS06090) or (U5C_RS06055 or U5C_RS06075) or U5C_RS13690 or (U5C_RS06070 or U5C_RS16010 or U5C_RS06065)
   MetaNetX MNXR29608

83. Glycerol Transport via Channel (GLYCt)
   Glycerol [cytosol] ⇌ Glycerol [extracellular space]
   Genes: U5C_RS07590
   MetaNetX MNXR100343

84. Glycyl-L-glutamine transport via ABC system (GLYGLNabc)
   ATP [cytosol] + Glycyl-L-glutamine [extracellular space] + H2O [cytosol] → ADP [cytosol] + Glycyl-L-glutamine [cytosol] + H+ [cytosol] + phosphate [cytosol]
   Genes: (U5C_RS06060 or U5C_RS06080) or (U5C_RS06090 or U5C_RS06050) or (U5C_RS06055 or U5C_RS06075) or U5C_RS13690 or (U5C_RS16010 or U5C_RS06070 or U5C_RS06065)
   MetaNetX MNXR66739

85. Glycyl-L-glutamate transport via ABC system (GLYGLUabc)
   ATP [cytosol] + Glycyl-L-glutamate [extracellular space] + H2O [cytosol] → ADP [cytosol] + Glycyl-L-glutamate [cytosol] + H+ [cytosol] + phosphate [cytosol]
   Genes: (U5C_RS06080 or U5C_RS06060) or (U5C_RS06090 or U5C_RS06050) or (U5C_RS06075 or U5C_RS06055) or U5C_RS13690 or (U5C_RS06065 or U5C_RS06070 or U5C_RS16010)
   MetaNetX MNXR66729

86. Transport of Glycylleucine by the Apical Pept1 Amino Acid Transporters (GLYLEUPEPT1tc)
   Glycylleucine [extracellular space] + H+ [extracellular space] → Glycylleucine [cytosol] + H+ [cytosol]
   Genes: (U5C_RS06080 or U5C_RS06060) or (U5C_RS06090 or U5C_RS06050) or (U5C_RS06075 or U5C_RS06055) or U5C_RS13690 or (U5C_RS06065 or U5C_RS06070 or U5C_RS16010)
   MetaNetX MNXR100350

87. Glycyl-L-methionine transport via ABC system (GLYMETabc)
   ATP [cytosol] + Glycyl-L-methionine [extracellular space] + H2O [cytosol] → ADP [cytosol] + Glycyl-L-methionine [cytosol] + H+ [cytosol] + phosphate [cytosol]
   Genes: (U5C_RS06080 or U5C_RS06060) or (U5C_RS06050 or U5C_RS06090) or (U5C_RS06055 or U5C_RS06075) or U5C_RS13690 or (U5C_RS06065 or U5C_RS06070 or U5C_RS16010)
   MetaNetX MNXR66730